Pathway: Metabolic pathways - Polaribacter sp. MED152 (part 3 of 6)
KEGG pathway pom01100
Organism: Polaribacter sp. MED152 (Prokaryotes > Bacteria > Bacteroidota > Polaribacter)
Genes are placed on KEGG's reference pathway by orthology. The organism may not use every step.

beta-Oxidation (module M00087, partly present)
Step 8: 3-Oxotetradecanoyl-CoA <=> Lauroyl-CoA + Acetyl-CoA. Lauroyl-CoA + Acetyl-CoA <=> CoA + 3-Oxotetradecanoyl-CoA (R03858, EC 2.3.1.16). Catalysed by acetyl-CoA acyltransferase: MED152_05290.
Step 9: Lauroyl-CoA <=> 2-trans-Dodecenoyl-CoA. Lauroyl-CoA + FAD <=> 2-trans-Dodecenoyl-CoA + FADH2 (R03857, EC 1.3.8.7). Catalysed by acyl-CoA dehydrogenase: MED152_07525.
Step 10: 2-trans-Dodecenoyl-CoA <=> (S)-3-Hydroxydodecanoyl-CoA. Reaction R04170. No gene is listed for this step.
Step 11: (S)-3-Hydroxydodecanoyl-CoA <=> 3-Oxododecanoyl-CoA. (S)-3-Hydroxydodecanoyl-CoA + NAD+ <=> 3-Oxododecanoyl-CoA + NADH + H+ (R04741, EC 1.1.1.35). Catalysed by 3-hydroxyacyl-CoA dehydrogenase: MED152_05285.
Step 12: 3-Oxododecanoyl-CoA <=> Decanoyl-CoA + Acetyl-CoA. Decanoyl-CoA + Acetyl-CoA <=> CoA + 3-Oxododecanoyl-CoA (R04742, EC 2.3.1.16). Catalysed by acetyl-CoA acyltransferase: MED152_05290.
Step 13: Decanoyl-CoA <=> trans-Dec-2-enoyl-CoA. Decanoyl-CoA + FAD <=> trans-Dec-2-enoyl-CoA + FADH2 (R04754, EC 1.3.8.7). Catalysed by acyl-CoA dehydrogenase: MED152_07525.
Step 14: trans-Dec-2-enoyl-CoA <=> (S)-Hydroxydecanoyl-CoA. Reaction R04744. No gene is listed for this step.
Step 15: (S)-Hydroxydecanoyl-CoA <=> 3-Oxodecanoyl-CoA. (S)-Hydroxydecanoyl-CoA + NAD+ <=> 3-Oxodecanoyl-CoA + NADH + H+ (R04743, EC 1.1.1.35). Catalysed by 3-hydroxyacyl-CoA dehydrogenase: MED152_05285.
Step 16: 3-Oxodecanoyl-CoA <=> Octanoyl-CoA + Acetyl-CoA. Octanoyl-CoA + Acetyl-CoA <=> CoA + 3-Oxodecanoyl-CoA (R03778, EC 2.3.1.16). Catalysed by acetyl-CoA acyltransferase: MED152_05290.
Step 17: Octanoyl-CoA <=> trans-Oct-2-enoyl-CoA. Octanoyl-CoA + FAD <=> trans-Oct-2-enoyl-CoA + FADH2 (R03777, EC 1.3.8.7). Catalysed by acyl-CoA dehydrogenase: MED152_07525.
Step 18: trans-Oct-2-enoyl-CoA <=> (S)-3-Hydroxyoctanoyl-CoA. Reaction R04746. No gene is listed for this step.
Step 19: (S)-3-Hydroxyoctanoyl-CoA <=> 3-Oxooctanoyl-CoA. (S)-3-Hydroxyoctanoyl-CoA + NAD+ <=> 3-Oxooctanoyl-CoA + NADH + H+ (R04745, EC 1.1.1.35). Catalysed by 3-hydroxyacyl-CoA dehydrogenase: MED152_05285.
Step 20: 3-Oxooctanoyl-CoA <=> Hexanoyl-CoA + Acetyl-CoA. Hexanoyl-CoA + Acetyl-CoA <=> CoA + 3-Oxooctanoyl-CoA (R04747, EC 2.3.1.16). Catalysed by acetyl-CoA acyltransferase: MED152_05290.
Step 21: Hexanoyl-CoA <=> trans-Hex-2-enoyl-CoA. Hexanoyl-CoA + FAD <=> trans-Hex-2-enoyl-CoA + FADH2 (R04751, EC 1.3.8.7). Catalysed by acyl-CoA dehydrogenase: MED152_07525.
Step 22: trans-Hex-2-enoyl-CoA <=> (S)-Hydroxyhexanoyl-CoA. Reaction R04749. No gene is listed for this step.
Step 23: (S)-Hydroxyhexanoyl-CoA <=> 3-Oxohexanoyl-CoA. (S)-Hydroxyhexanoyl-CoA + NAD+ <=> 3-Oxohexanoyl-CoA + NADH + H+ (R04748, EC 1.1.1.35). Catalysed by 3-hydroxyacyl-CoA dehydrogenase: MED152_05285.
Step 24: 3-Oxohexanoyl-CoA <=> Butanoyl-CoA + Acetyl-CoA. Acetyl-CoA + Butanoyl-CoA <=> CoA + 3-Oxohexanoyl-CoA (R01177, EC 2.3.1.16, 2.3.1.9). Catalysed by acetyl-CoA C-acetyltransferase: MED152_04775; acetyl-CoA acyltransferase: MED152_05290.
Step 25: Butanoyl-CoA <=> Crotonoyl-CoA. Butanoyl-CoA + FAD <=> FADH2 + Crotonoyl-CoA (R01175, EC 1.3.8.7). Catalysed by acyl-CoA dehydrogenase: MED152_07525.
Step 26: Crotonoyl-CoA <=> (S)-3-Hydroxybutanoyl-CoA. (S)-3-Hydroxybutanoyl-CoA <=> Crotonoyl-CoA + H2O (R03026, EC 4.2.1.150). Catalysed by short-chain-enoyl-CoA hydratase: MED152_09440.
Step 27: (S)-3-Hydroxybutanoyl-CoA <=> Acetoacetyl-CoA. (S)-3-Hydroxybutanoyl-CoA + NAD+ <=> Acetoacetyl-CoA + NADH + H+ (R01975, EC 1.1.1.35). Catalysed by 3-hydroxyacyl-CoA dehydrogenase: MED152_05285.
Step 28: Acetoacetyl-CoA <=> Acetyl-CoA. 2 Acetyl-CoA <=> CoA + Acetoacetyl-CoA (R00238, EC 2.3.1.16, 2.3.1.9). Catalysed by acetyl-CoA C-acetyltransferase: MED152_04775; acetyl-CoA acyltransferase: MED152_05290.

Tetrahydrofolate biosynthesis, GTP => THF (module M00126, partly present)
Step 1: GTP <=> Formamidopyrimidine nucleoside triphosphate. GTP + H2O <=> Formamidopyrimidine nucleoside triphosphate (R00428, EC 3.5.4.16). Catalysed by GTP cyclohydrolase IA: folE1 (MED152_00730), folE3 (MED152_05365).
Step 2: Formamidopyrimidine nucleoside triphosphate <=> 2,5-Diaminopyrimidine nucleoside triphosphate. Formamidopyrimidine nucleoside triphosphate + H2O <=> 2,5-Diaminopyrimidine nucleoside triphosphate + Formate (R05046, EC 3.5.4.16). Catalysed by GTP cyclohydrolase IA: folE1, folE3.
Step 3: 2,5-Diaminopyrimidine nucleoside triphosphate <=> 2,5-Diamino-6-(5'-triphosphoryl-3',4'-trihydroxy-2'-oxopentyl)-amino-4-oxopyrimidine (R05048, EC 3.5.4.16). Catalysed by GTP cyclohydrolase IA: folE1, folE3.
Step 4: 2,5-Diamino-6-(5'-triphosphoryl-3',4'-trihydroxy-2'-oxopentyl)-amino-4-oxopyrimidine <=> 7,8-Dihydroneopterin 3'-triphosphate. 7,8-Dihydroneopterin 3'-triphosphate + H2O <=> 2,5-Diamino-6-(5'-triphosphoryl-3',4'-trihydroxy-2'-oxopentyl)-amino-4-oxopyrimidine (R04639, EC 3.5.4.16). Catalysed by GTP cyclohydrolase IA: folE1, folE3.
Step 5: 7,8-Dihydroneopterin 3'-triphosphate <=> Dihydroneopterin phosphate. Reaction R04638. No gene is listed for this step.
Step 6: Dihydroneopterin phosphate <=> 7,8-Dihydroneopterin. Reaction R04621. No gene is listed for this step.
  Alternative to steps 5-6: 7,8-Dihydroneopterin 3'-triphosphate <=> 7,8-Dihydroneopterin. 7,8-Dihydroneopterin 3'-triphosphate + 3 H2O <=> 7,8-Dihydroneopterin + 3 Orthophosphate (R04620, EC 3.1.3.1). Catalysed by alkaline phosphatase D: phoD (MED152_01360).
Step 7: 7,8-Dihydroneopterin <=> 6-(Hydroxymethyl)-7,8-dihydropterin. 7,8-Dihydroneopterin <=> Glycolaldehyde + 6-(Hydroxymethyl)-7,8-dihydropterin (R03504, EC 4.1.2.25). Catalysed by 7,8-dihydroneopterin aldolase/epimerase/oxygenase: folB (MED152_10370).
Step 8: 6-(Hydroxymethyl)-7,8-dihydropterin <=> 6-Hydroxymethyl-7,8-dihydropterin diphosphate. Reaction R03503. No gene is listed for this step.
Step 9: From the product of step 7: 6-(Hydroxymethyl)-7,8-dihydropterin <=> Dihydropteroate. 6-(Hydroxymethyl)-7,8-dihydropterin + 4-Aminobenzoate <=> Dihydropteroate + H2O (R03066, EC 2.5.1.15). Catalysed by dihydropteroate synthase: folP (MED152_11674).
Step 10: From the product of step 8: 6-Hydroxymethyl-7,8-dihydropterin diphosphate <=> Dihydropteroate. 6-Hydroxymethyl-7,8-dihydropterin diphosphate + 4-Aminobenzoate <=> Diphosphate + Dihydropteroate (R03067, EC 2.5.1.15). Catalysed by dihydropteroate synthase: folP.
Step 11: Dihydropteroate <=> Dihydrofolate. ATP + Dihydropteroate + L-Glutamate <=> ADP + Orthophosphate + Dihydrofolate (R02237, EC 6.3.2.12, 6.3.2.17). Catalysed by dihydrofolate synthase / folylpolyglutamate synthase: folC (MED152_05740).
Step 12: Dihydrofolate <=> Tetrahydrofolate. Tetrahydrofolate + NAD+ <=> Dihydrofolate + NADH + H+ (R00936, EC 1.5.1.3). Catalysed by dihydrofolate reductase: MED152_11974. Alternatively: Tetrahydrofolate + NADP+ <=> Dihydrofolate + NADPH + H+ (R00939, EC 1.5.1.3). Catalysed by dihydrofolate reductase: MED152_11974.

Pentose phosphate pathway (Pentose phosphate cycle) (module M00004, partly present)
Step 1: beta-D-Glucose 6-phosphate <=> D-Glucono-1,5-lactone 6-phosphate. Reaction R02736 or R10907. No gene is listed for this step.
Step 2: D-Glucono-1,5-lactone 6-phosphate <=> 6-Phospho-D-gluconate. D-Glucono-1,5-lactone 6-phosphate + H2O <=> 6-Phospho-D-gluconate (R02035, EC 3.1.1.31). Catalysed by 6-phosphogluconolactonase: MED152_12904.
Step 3: 6-Phospho-D-gluconate <=> D-Ribulose 5-phosphate. 6-Phospho-D-gluconate + NADP+ <=> D-Ribulose 5-phosphate + CO2 + NADPH + H+ (R01528, EC 1.1.1.44). Catalysed by 6-phosphogluconate dehydrogenase: MED152_09795. Alternatively: 6-Phospho-D-gluconate + NAD+ <=> D-Ribulose 5-phosphate + CO2 + NADH + H+ (R10221, EC 1.1.1.343). Catalysed by 6-phosphogluconate dehydrogenase: MED152_09795.
Step 4: D-Ribulose 5-phosphate <=> D-Xylulose 5-phosphate. Reaction R01529 (MED152_11759), as in step 4 of module M00007.
Step 5: From the product of step 3: D-Ribulose 5-phosphate <=> D-Ribose 5-phosphate. Reaction R01056 (rpiB), as in step 5 of module M00007.
Step 6: D-Ribose 5-phosphate + D-Xylulose 5-phosphate <=> Sedoheptulose 7-phosphate + D-Glyceraldehyde 3-phosphate. Reaction R01641 (MED152_01815, MED152_01995), as in step 3 of module M00007.
Step 7: Sedoheptulose 7-phosphate + D-Glyceraldehyde 3-phosphate <=> D-Erythrose 4-phosphate + D-Fructose 6-phosphate. Reaction R08575 (talC), as in step 2 of module M00007.
Step 8: D-Erythrose 4-phosphate + D-Xylulose 5-phosphate <=> D-Fructose 6-phosphate + D-Glyceraldehyde 3-phosphate. Reaction R01067 (MED152_01815, MED152_01995), as in step 1 of module M00007.
Step 9: D-Fructose 6-phosphate <=> alpha-D-Glucose 6-phosphate. Reaction R13199 (MED152_09385), as in step 2 of module M00001.
Step 10: alpha-D-Glucose 6-phosphate <=> beta-D-Glucose 6-phosphate (R02739, EC 5.3.1.9). Catalysed by glucose-6-phosphate isomerase: MED152_09385.

KDO2-lipid A biosynthesis, Raetz pathway, LpxL-LpxM type (module M00060, partly present)
Step 1: UDP-N-acetyl-alpha-D-glucosamine <=> UDP-3-O-(3-hydroxytetradecanoyl)-N-acetylglucosamine. (3R)-3-Hydroxytetradecanoyl-[acyl-carrier protein] + UDP-N-acetyl-alpha-D-glucosamine <=> Acyl-carrier protein + UDP-3-O-(3-hydroxytetradecanoyl)-N-acetylglucosamine (R04567, EC 2.3.1.129). Catalysed by UDP-N-acetylglucosamine acyltransferase: lpxA (MED152_02255).
Step 2: UDP-3-O-(3-hydroxytetradecanoyl)-N-acetylglucosamine <=> UDP-3-O-(3-hydroxytetradecanoyl)-D-glucosamine. UDP-3-O-(3-hydroxytetradecanoyl)-N-acetylglucosamine + H2O <=> UDP-3-O-(3-hydroxytetradecanoyl)-D-glucosamine + Acetate (R04587, EC 3.5.1.108). Catalysed by UDP-3-O-[3-hydroxymyristoyl] N-acetylglucosamine deacetylase / 3-hydroxyacyl-[acyl-carrier-protein] dehydratase: lpxC.
Step 3: UDP-3-O-(3-hydroxytetradecanoyl)-D-glucosamine <=> UDP-2,3-bis(3-hydroxytetradecanoyl)glucosamine. UDP-3-O-(3-hydroxytetradecanoyl)-D-glucosamine + (3R)-3-Hydroxytetradecanoyl-[acyl-carrier protein] <=> UDP-2,3-bis(3-hydroxytetradecanoyl)glucosamine + Acyl-carrier protein (R04550, EC 2.3.1.191). Catalysed by UDP-3-O-[3-hydroxymyristoyl] glucosamine N-acyltransferase: lpxD1 (MED152_02245), lpxD3 (MED152_02265).
Step 4: UDP-2,3-bis(3-hydroxytetradecanoyl)glucosamine <=> Lipid X. UDP-2,3-bis(3-hydroxytetradecanoyl)glucosamine + H2O <=> UMP + Lipid X (R04549, EC 3.6.1.54). Catalysed by UDP-2,3-diacylglucosamine hydrolase: MED152_08985.
Step 5: UDP-2,3-bis(3-hydroxytetradecanoyl)glucosamine + Lipid X <=> Lipid A disaccharide. UDP-2,3-bis(3-hydroxytetradecanoyl)glucosamine + Lipid X <=> UDP + Lipid A disaccharide (R04606, EC 2.4.1.182). Catalysed by lipid-A-disaccharide synthase: lpxB (MED152_06280).
Step 6: Lipid A disaccharide <=> 2,3,2'3'-Tetrakis(3-hydroxytetradecanoyl)-D-glucosaminyl-1,6-beta-D-glucosamine 1,4'-bisphosphate. ATP + Lipid A disaccharide <=> ADP + 2,3,2'3'-Tetrakis(3-hydroxytetradecanoyl)-D-glucosaminyl-1,6-beta-D-glucosamine 1,4'-bisphosphate (R04657, EC 2.7.1.130). Catalysed by tetraacyldisaccharide 4'-kinase: lpxK (MED152_04605).
Step 7: 2,3,2'3'-Tetrakis(3-hydroxytetradecanoyl)-D-glucosaminyl-1,6-beta-D-glucosamine 1,4'-bisphosphate <=> 3-Deoxy-D-manno-octulosonyl-lipid IV(A). 2,3,2'3'-Tetrakis(3-hydroxytetradecanoyl)-D-glucosaminyl-1,6-beta-D-glucosamine 1,4'-bisphosphate + CMP-3-deoxy-D-manno-octulosonate <=> 3-Deoxy-D-manno-octulosonyl-lipid IV(A) + CMP (R04658, EC 2.4.99.12). Catalysed by 3-deoxy-D-manno-octulosonic-acid transferase: kdtA (MED152_09565).
Step 8: 3-Deoxy-D-manno-octulosonyl-lipid IV(A) <=> KDO2-lipid IVA. 3-Deoxy-D-manno-octulosonyl-lipid IV(A) + CMP-3-deoxy-D-manno-octulosonate <=> KDO2-lipid IVA + CMP (R05074, EC 2.4.99.13). Catalysed by 3-deoxy-D-manno-octulosonic-acid transferase: kdtA.
Step 9: KDO2-lipid IVA <=> Lauroyl-KDO2-lipid IV(A). Dodecanoyl-[acyl-carrier protein] + KDO2-lipid IVA <=> Lauroyl-KDO2-lipid IV(A) + Acyl-carrier protein (R05146, EC 2.3.1.241). Catalysed by Kdo2-lipid IVA lauroyltransferase/acyltransferase: htrB1 (MED152_00055), htrB3 (MED152_00060).
Step 10: Lauroyl-KDO2-lipid IV(A) <=> KDO2-lipid A. Reaction R05075. No gene is listed for this step.

Lysine biosynthesis, succinyl-DAP pathway, aspartate => lysine (module M00016, partly present)
Step 1: L-Aspartate <=> 4-Phospho-L-aspartate. Reaction R00480 (lysC, MED152_06205, MED152_10190), as in step 1 of module M00527.
Step 2: 4-Phospho-L-aspartate <=> L-Aspartate 4-semialdehyde. Reaction R02291 (asd), as in step 2 of module M00527.
Step 3: L-Aspartate 4-semialdehyde <=> (2S,4S)-4-Hydroxy-2,3,4,5-tetrahydrodipicolinate. Reaction R10147 (dapA), as in step 3 of module M00527.
Step 4: (2S,4S)-4-Hydroxy-2,3,4,5-tetrahydrodipicolinate <=> 2,3,4,5-Tetrahydrodipicolinate. Reaction R04198 (dapB), as in step 4 of module M00527. Alternatively: Reaction R04199 (dapB), as in step 4 of module M00527.
Step 5: 2,3,4,5-Tetrahydrodipicolinate <=> N-Succinyl-2-L-amino-6-oxoheptanedioate. Succinyl-CoA + 2,3,4,5-Tetrahydrodipicolinate + H2O <=> CoA + N-Succinyl-2-L-amino-6-oxoheptanedioate (R04365, EC 2.3.1.117). Catalysed by 2,3,4,5-tetrahydropyridine-2,6-dicarboxylate N-succinyltransferase: dapD (MED152_04090).
Step 6: N-Succinyl-2-L-amino-6-oxoheptanedioate <=> N-Succinyl-LL-2,6-diaminoheptanedioate. N-Succinyl-LL-2,6-diaminoheptanedioate + 2-Oxoglutarate <=> N-Succinyl-2-L-amino-6-oxoheptanedioate + L-Glutamate (R04475, EC 2.6.1.17). Catalysed by acetylornithine/N-succinyldiaminopimelate aminotransferase: argD1 (MED152_01925), argD3 (MED152_02635).
Step 7: N-Succinyl-LL-2,6-diaminoheptanedioate <=> LL-2,6-Diaminoheptanedioate. Reaction R02734. No gene is listed for this step.
Step 8: LL-2,6-Diaminoheptanedioate <=> meso-2,6-Diaminoheptanedioate. Reaction R02735 (dapF), as in step 6 of module M00527.
Step 9: meso-2,6-Diaminoheptanedioate <=> L-Lysine. Reaction R00451 (lysA), as in step 7 of module M00527.

Reductive citrate cycle (Arnon-Buchanan cycle) (module M00173, partly present)
Step 1: Acetyl-CoA <=> Pyruvate. Reaction R01196 or R10866. No gene is listed for this step.
Step 2: Pyruvate <=> Phosphoenolpyruvate. Reaction R00199 or R00206. No gene is listed for this step.
Step 3: Phosphoenolpyruvate <=> Oxaloacetate. Orthophosphate + Oxaloacetate <=> H2O + Phosphoenolpyruvate + CO2 (R00345, EC 4.1.1.31). Catalysed by phosphoenolpyruvate carboxylase: ppc (MED152_09950).
  Alternative to steps 2-3: Pyruvate <=> Oxaloacetate. ATP + Pyruvate + HCO3- <=> ADP + Orthophosphate + Oxaloacetate (R00344, EC 6.4.1.1). Catalysed by pyruvate carboxylase: MED152_04060.
Step 4: Oxaloacetate <=> (S)-Malate. Reaction R00342 (mdh), as in step 10 of module M00009.
Step 5: (S)-Malate <=> Fumarate. Reaction R01082 (fumC), as in step 9 of module M00009.
Step 6: Fumarate <=> Succinate. Reaction R02164 (sdhA, sdhB, sdhC), as in step 8 of module M00009.
Step 7: Succinate <=> Succinyl-CoA. Reaction R00405 (sucD, sucC), as in step 7 of module M00009.
Step 8: Succinyl-CoA <=> 2-Oxoglutarate. Reaction R01197. No gene is listed for this step.
Step 9: 2-Oxoglutarate <=> Isocitrate. Reaction R00267 (icd), as in step 3 of module M00009.
Step 10: Isocitrate <=> cis-Aconitate. Reaction R01900 (acn), as in step 2 of module M00009.
Step 11: cis-Aconitate <=> Citrate. Reaction R01325 (acn), as in step 2 of module M00009.
Step 12: Citrate <=> (3S)-Citryl-CoA. Reaction R01322. No gene is listed for this step.
Step 13: (3S)-Citryl-CoA <=> Oxaloacetate + Acetyl-CoA. Reaction R00354. No gene is listed for this step.

Riboflavin biosynthesis, plants and bacteria, GTP => riboflavin/FMN/FAD (module M00125, partly present)
Step 1: GTP <=> 2,5-Diamino-6-(5-phospho-D-ribosylamino)pyrimidin-4(3H)-one. GTP + 4 H2O <=> Formate + 2,5-Diamino-6-(5-phospho-D-ribosylamino)pyrimidin-4(3H)-one + 2 Orthophosphate (R00425, EC 3.5.4.25). Catalysed by 3,4-dihydroxy 2-butanone 4-phosphate synthase / GTP cyclohydrolase II: MED152_01885.
Step 2: 2,5-Diamino-6-(5-phospho-D-ribosylamino)pyrimidin-4(3H)-one <=> 5-Amino-6-(5'-phosphoribosylamino)uracil. 2,5-Diamino-6-(5-phospho-D-ribosylamino)pyrimidin-4(3H)-one + H2O <=> 5-Amino-6-(5'-phosphoribosylamino)uracil + Ammonia (R03459, EC 3.5.4.26). Catalysed by diaminohydroxyphosphoribosylaminopyrimidine deaminase / 5-amino-6-(5-phosphoribosylamino)uracil reductase: ribD (MED152_13379).
Step 3: 5-Amino-6-(5'-phosphoribosylamino)uracil <=> 5-Amino-6-(5'-phospho-D-ribitylamino)uracil. 5-Amino-6-(5'-phospho-D-ribitylamino)uracil + NADP+ <=> 5-Amino-6-(5'-phosphoribosylamino)uracil + NADPH + H+ (R03458, EC 1.1.1.193). Catalysed by diaminohydroxyphosphoribosylaminopyrimidine deaminase / 5-amino-6-(5-phosphoribosylamino)uracil reductase: ribD.
Step 4: 5-Amino-6-(5'-phospho-D-ribitylamino)uracil <=> 5-Amino-6-(1-D-ribitylamino)uracil. Reaction R07280. No gene is listed for this step.
Step 5: New starting compound: D-Ribulose 5-phosphate <=> L-3,4-Dihydroxybutan-2-one 4-phosphate. D-Ribulose 5-phosphate <=> L-3,4-Dihydroxybutan-2-one 4-phosphate + Formate (R07281, EC 4.1.99.12). Catalysed by 3,4-dihydroxy 2-butanone 4-phosphate synthase / GTP cyclohydrolase II: MED152_01885.
Step 6: 5-Amino-6-(1-D-ribitylamino)uracil + L-3,4-Dihydroxybutan-2-one 4-phosphate <=> 6,7-Dimethyl-8-(D-ribityl)lumazine. 5-Amino-6-(1-D-ribitylamino)uracil + L-3,4-Dihydroxybutan-2-one 4-phosphate <=> 6,7-Dimethyl-8-(D-ribityl)lumazine + 2 H2O + Orthophosphate (R04457, EC 2.5.1.78). Catalysed by 6,7-dimethyl-8-ribityllumazine synthase: ribH (MED152_01335).
Step 7: 6,7-Dimethyl-8-(D-ribityl)lumazine <=> Riboflavin. 2 6,7-Dimethyl-8-(D-ribityl)lumazine <=> Riboflavin + 5-Amino-6-(1-D-ribitylamino)uracil (R00066, EC 2.5.1.9). Catalysed by riboflavin synthase: ribE (MED152_09205).
Step 8: Riboflavin <=> FMN. ATP + Riboflavin <=> ADP + FMN (R00549, EC 2.7.1.26). Catalysed by riboflavin kinase / FMN adenylyltransferase: ribF (MED152_08945).
Step 9: FMN <=> FAD. ATP + FMN <=> Diphosphate + FAD (R00161, EC 2.7.7.2). Catalysed by riboflavin kinase / FMN adenylyltransferase: ribF.

Menaquinone biosynthesis, chorismate (+ polyprenyl-PP) => menaquinol (module M00116, partly present)
Step 1: Chorismate <=> Isochorismate (R01717, EC 5.4.4.2). Catalysed by isochorismate synthase: menF (MED152_00610).
Step 2: Isochorismate <=> 2-Succinyl-5-enolpyruvyl-6-hydroxy-3-cyclohexene-1-carboxylate. Isochorismate + 2-Oxoglutarate <=> 2-Succinyl-5-enolpyruvyl-6-hydroxy-3-cyclohexene-1-carboxylate + CO2 (R08165, EC 2.2.1.9). Catalysed by 2-succinyl-5-enolpyruvyl-6-hydroxy-3-cyclohexene-1-carboxylate synthase: menD (MED152_04020).
Step 3: 2-Succinyl-5-enolpyruvyl-6-hydroxy-3-cyclohexene-1-carboxylate <=> (1R,6R)-6-Hydroxy-2-succinylcyclohexa-2,4-diene-1-carboxylate. Reaction R08166. No gene is listed for this step.
Step 4: (1R,6R)-6-Hydroxy-2-succinylcyclohexa-2,4-diene-1-carboxylate <=> 2-Succinylbenzoate. 2-Succinylbenzoate + H2O <=> (1R,6R)-6-Hydroxy-2-succinylcyclohexa-2,4-diene-1-carboxylate (R04031, EC 4.2.1.113). Catalysed by o-succinylbenzoate synthase: menC (MED152_03240).
Step 5: 2-Succinylbenzoate <=> 2-Succinylbenzoyl-CoA. ATP + 2-Succinylbenzoate + CoA <=> AMP + Diphosphate + 2-Succinylbenzoyl-CoA (R04030, EC 6.2.1.26). Catalysed by o-succinylbenzoate---CoA ligase: menE (MED152_03230).
Step 6: 2-Succinylbenzoyl-CoA <=> 1,4-Dihydroxy-2-naphthoyl-CoA. 2-Succinylbenzoyl-CoA <=> 1,4-Dihydroxy-2-naphthoyl-CoA + H2O (R07263, EC 4.1.3.36). Catalysed by naphthoate synthase: menB (MED152_04005).
Step 7: 1,4-Dihydroxy-2-naphthoyl-CoA <=> 1,4-Dihydroxy-2-naphthoate. 1,4-Dihydroxy-2-naphthoyl-CoA + H2O <=> 1,4-Dihydroxy-2-naphthoate + CoA (R07262, EC 3.1.2.28). Catalysed by 1,4-dihydroxy-2-naphthoyl-CoA hydrolase: MED152_00600.
Step 8: 1,4-Dihydroxy-2-naphthoate + all-trans-Polyprenyl diphosphate <=> Demethylmenaquinol. all-trans-Polyprenyl diphosphate + 1,4-Dihydroxy-2-naphthoate <=> Demethylmenaquinol + Diphosphate + CO2 (R10757, EC 2.5.1.74). Catalysed by 1,4-dihydroxy-2-naphthoate polyprenyltransferase: menA (MED152_03250).
Step 9: Demethylmenaquinol <=> Menaquinol. Demethylmenaquinol + S-Adenosyl-L-methionine <=> Menaquinol + S-Adenosyl-L-homocysteine (R09736, EC 2.1.1.163). Catalysed by demethylmenaquinone methyltransferase / 2-methoxy-6-polyprenyl-1,4-benzoquinol methylase: ubiE (MED152_11139).

Pimeloyl-ACP biosynthesis, BioC-BioH pathway, malonyl-ACP => pimeloyl-ACP (module M00572, partly present)
Step 1: Malonyl-[acyl-carrier protein] <=> Malonyl-[acp] methyl ester. Reaction R09543. No gene is listed for this step.
Step 2: Malonyl-[acp] methyl ester <=> 3-Ketoglutaryl-[acp] methyl ester. Malonyl-[acp] methyl ester + Malonyl-[acyl-carrier protein] <=> 3-Ketoglutaryl-[acp] methyl ester + CO2 + Acyl-carrier protein (R10115, EC 2.3.1.179, 2.3.1.41). Catalysed by 3-oxoacyl-[acyl-carrier-protein] synthase I: fabB; 3-oxoacyl-[acyl-carrier-protein] synthase II: fabF.
Step 3: 3-Ketoglutaryl-[acp] methyl ester <=> 3-Hydroxyglutaryl-[acp] methyl ester. 3-Ketoglutaryl-[acp] methyl ester + NADPH + H+ <=> 3-Hydroxyglutaryl-[acp] methyl ester + NADP+ (R10116, EC 1.1.1.100). Catalysed by 3-oxoacyl-[acyl-carrier protein] reductase: MED152_02235, MED152_05380, MED152_09810, MED152_12774.
Step 4: 3-Hydroxyglutaryl-[acp] methyl ester <=> Enoylglutaryl-[acp] methyl ester. 3-Hydroxyglutaryl-[acp] methyl ester <=> Enoylglutaryl-[acp] methyl ester + H2O (R10117, EC 4.2.1.59). Catalysed by 3-hydroxyacyl-[acyl-carrier-protein] dehydratase: MED152_08600.
Step 5: Enoylglutaryl-[acp] methyl ester <=> Glutaryl-[acp] methyl ester. Enoylglutaryl-[acp] methyl ester + NADPH + H+ <=> Glutaryl-[acp] methyl ester + NADP+ (R10118, EC 1.3.1.10). Catalysed by enoyl-[acyl-carrier protein] reductase I: fabI.
Step 6: Glutaryl-[acp] methyl ester <=> 3-Ketopimeloyl-[acp] methyl ester. Glutaryl-[acp] methyl ester + Malonyl-[acyl-carrier protein] <=> 3-Ketopimeloyl-[acp] methyl ester + CO2 + Acyl-carrier protein (R10119, EC 2.3.1.179, 2.3.1.41). Catalysed by 3-oxoacyl-[acyl-carrier-protein] synthase I: fabB; 3-oxoacyl-[acyl-carrier-protein] synthase II: fabF.
Step 7: 3-Ketopimeloyl-[acp] methyl ester <=> 3-Hydroxypimeloyl-[acp] methyl ester. 3-Ketopimeloyl-[acp] methyl ester + NADPH + H+ <=> 3-Hydroxypimeloyl-[acp] methyl ester + NADP+ (R10120, EC 1.1.1.100). Catalysed by 3-oxoacyl-[acyl-carrier protein] reductase: MED152_02235, MED152_05380, MED152_09810, MED152_12774.
Step 8: 3-Hydroxypimeloyl-[acp] methyl ester <=> Enoylpimeloyl-[acp] methyl ester. 3-Hydroxypimeloyl-[acp] methyl ester <=> Enoylpimeloyl-[acp] methyl ester + H2O (R10121, EC 4.2.1.59). Catalysed by 3-hydroxyacyl-[acyl-carrier-protein] dehydratase: MED152_08600.
Step 9: Enoylpimeloyl-[acp] methyl ester <=> Pimeloyl-[acyl-carrier protein] methyl ester. Enoylpimeloyl-[acp] methyl ester + NADPH + H+ <=> Pimeloyl-[acyl-carrier protein] methyl ester + NADP+ (R10122, EC 1.3.1.10). Catalysed by enoyl-[acyl-carrier protein] reductase I: fabI.
Step 10: Pimeloyl-[acyl-carrier protein] methyl ester <=> Pimeloyl-[acyl-carrier protein]. Reaction R09725. No gene is listed for this step.

Leucine degradation, leucine => acetoacetate + acetyl-CoA (module M00036, partly present)
Step 1: L-Leucine <=> 4-Methyl-2-oxopentanoate. L-Leucine + 2-Oxoglutarate <=> 4-Methyl-2-oxopentanoate + L-Glutamate (R01090, EC 2.6.1.42). Catalysed by branched-chain amino acid aminotransferase: MED152_00220, MED152_12009.
Step 2: 4-Methyl-2-oxopentanoate + Enzyme N6-(lipoyl)lysine => [Dihydrolipoyllysine-residue (2-methylpropanoyl)transferase] S-(3-methylbutanoyl)dihydrolipoyllysine. 4-Methyl-2-oxopentanoate + Thiamin diphosphate <=> 3-Methyl-1-hydroxybutyl-ThPP + CO2 (R07601, EC 1.2.4.4). Catalysed by 2-oxoisovalerate dehydrogenase E1 component: MED152_02205. Then: 3-Methyl-1-hydroxybutyl-ThPP + Enzyme N6-(lipoyl)lysine <=> [Dihydrolipoyllysine-residue (2-methylpropanoyl)transferase] S-(3-methylbutanoyl)dihydrolipoyllysine + Thiamin diphosphate (R07602, EC 1.2.4.4). Catalysed by 2-oxoisovalerate dehydrogenase E1 component: MED152_02205.
Step 3: [Dihydrolipoyllysine-residue (2-methylpropanoyl)transferase] S-(3-methylbutanoyl)dihydrolipoyllysine <=> 3-Methylbutanoyl-CoA + Enzyme N6-(dihydrolipoyl)lysine. Reaction R04097. No gene is listed for this step.
Step 4: Enzyme N6-(dihydrolipoyl)lysine <=> Enzyme N6-(lipoyl)lysine. Reaction R07618 (MED152_03895, MED152_09985), as in step 6 of module M00009.
Step 5: From the product of step 3: 3-Methylbutanoyl-CoA <=> 3-Methylcrotonyl-CoA. 3-Methylbutanoyl-CoA + FAD <=> 3-Methylcrotonyl-CoA + FADH2 (R04095, EC 1.3.8.7). Catalysed by acyl-CoA dehydrogenase: MED152_07525.
Step 6: 3-Methylcrotonyl-CoA <=> 3-Methylglutaconyl-CoA. ATP + 3-Methylcrotonyl-CoA + HCO3- <=> ADP + Orthophosphate + 3-Methylglutaconyl-CoA (R04138, EC 6.4.1.4). Catalysed by 3-methylcrotonyl-CoA carboxylase beta subunit: MED152_00565.
Step 7: 3-Methylglutaconyl-CoA <=> (S)-3-Hydroxy-3-methylglutaryl-CoA. Reaction R02085. No gene is listed for this step.
Step 8: (S)-3-Hydroxy-3-methylglutaryl-CoA <=> Acetoacetate. (S)-3-Hydroxy-3-methylglutaryl-CoA <=> Acetyl-CoA + Acetoacetate (R01360, EC 4.1.3.4). Catalysed by hydroxymethylglutaryl-CoA lyase: MED152_01655.

Methionine biosynthesis, aspartate => homoserine => methionine (module M00017, partly present)
Step 1: L-Aspartate <=> 4-Phospho-L-aspartate. Reaction R00480 (lysC, MED152_06205, MED152_10190), as in step 1 of module M00527.
Step 2: 4-Phospho-L-aspartate <=> L-Aspartate 4-semialdehyde. Reaction R02291 (asd), as in step 2 of module M00527.
Step 3: L-Aspartate 4-semialdehyde <=> L-Homoserine. Reaction R01773 (MED152_06205, MED152_10190), as in step 3 of module M00018. Alternatively: Reaction R01775 (MED152_06205, MED152_10190), as in step 3 of module M00018.
Step 4: L-Homoserine <=> O-Succinyl-L-homoserine. Reaction R01777. No gene is listed for this step.
Step 5: O-Succinyl-L-homoserine <=> L-Cystathionine. Reaction R03260. No gene is listed for this step.
Step 6: From the product of step 3: L-Homoserine <=> O-Phospho-L-homoserine. Reaction R01771 (thrB), as in step 4 of module M00018.
Step 7: O-Phospho-L-homoserine <=> L-Cystathionine. Reaction R13363. No gene is listed for this step.
Step 8: L-Cystathionine <=> L-Homocysteine. L-Cystathionine + H2O <=> L-Homocysteine + Ammonia + Pyruvate (R01286, EC 4.4.1.13). Catalysed by cysteine-S-conjugate beta-lyase: MED152_01735, MED152_07705.
Step 9: L-Homocysteine <=> L-Methionine. 5-Methyltetrahydrofolate + L-Homocysteine <=> Tetrahydrofolate + L-Methionine (R00946, EC 2.1.1.13). Catalysed by 5-methyltetrahydrofolate--homocysteine methyltransferase: metH (MED152_06120), MED152_06125.

Siroheme biosynthesis, glutamyl-tRNA => siroheme (module M00846, partly present)
Step 1: L-Glutamyl-tRNA(Glu) <=> (S)-4-Amino-5-oxopentanoate. Reaction R04109 (hemA), as in step 2 of module M00121.
Step 2: (S)-4-Amino-5-oxopentanoate <=> 5-Aminolevulinate. Reaction R02272 (hemL), as in step 3 of module M00121.
Step 3: 5-Aminolevulinate <=> Porphobilinogen. Reaction R00036 (hemB), as in step 4 of module M00121.
Step 4: Porphobilinogen <=> Hydroxymethylbilane. Reaction R00084 (hemC), as in step 5 of module M00121.
Step 5: Hydroxymethylbilane <=> Uroporphyrinogen III. Reaction R03165 (hemD), as in step 6 of module M00121.
Step 6: Uroporphyrinogen III <=> Precorrin 2. 2 S-Adenosyl-L-methionine + Uroporphyrinogen III <=> 2 S-Adenosyl-L-homocysteine + Precorrin 2 (R03194, EC 2.1.1.107). Catalysed by uroporphyrin-III C-methyltransferase: MED152_06155.
Step 7: Precorrin 2 <=> Sirohydrochlorin. Precorrin 2 + NAD+ <=> Sirohydrochlorin + NADH + H+ (R03947, EC 1.3.1.76). Catalysed by precorrin-2 dehydrogenase: cysG (MED152_06150).
Step 8: Sirohydrochlorin <=> Siroheme. Reaction R02864. No gene is listed for this step.

De novo pyrimidine biosynthesis, glutamine (+ PRPP) => UMP (module M00051, partly present)
Step 1: L-Glutamine <=> Carbamoyl phosphate. 2 ATP + L-Glutamine + HCO3- + H2O <=> 2 ADP + Orthophosphate + L-Glutamate + Carbamoyl phosphate (R00575, EC 6.3.5.5). Catalysed by carbamoyl-phosphate synthase large subunit: carB (MED152_13319); carbamoyl-phosphate synthase small subunit: carA (MED152_12619).
Step 2: Carbamoyl phosphate <=> N-Carbamoyl-L-aspartate. Carbamoyl phosphate + L-Aspartate <=> Orthophosphate + N-Carbamoyl-L-aspartate (R01397, EC 2.1.3.2). Catalysed by aspartate carbamoyltransferase catalytic subunit: pyrB (MED152_13089).
Step 3: N-Carbamoyl-L-aspartate <=> (S)-Dihydroorotate. (S)-Dihydroorotate + H2O <=> N-Carbamoyl-L-aspartate (R01993, EC 3.5.2.3). Catalysed by dihydroorotase: pyrC (MED152_03495), MED152_08265.
Step 4: (S)-Dihydroorotate <=> Orotate. (S)-Dihydroorotate + Quinone <=> Orotate + Hydroquinone (R01868, EC 1.3.5.2). Catalysed by dihydroorotate dehydrogenase: pyrD (MED152_01405).
Step 5: Orotate + 5-Phospho-alpha-D-ribose 1-diphosphate <=> Orotidine 5'-phosphate. Orotidine 5'-phosphate + Diphosphate <=> Orotate + 5-Phospho-alpha-D-ribose 1-diphosphate (R01870, EC 2.4.2.10). Catalysed by orotate phosphoribosyltransferase: pyrE (MED152_12924).
Step 6: Orotidine 5'-phosphate <=> UMP. Orotidine 5'-phosphate <=> UMP + CO2 (R00965, EC 4.1.1.23). Catalysed by orotidine-5'-phosphate decarboxylase: pyrF (MED152_11579).

Arginine biosynthesis, glutamate => acetylcitrulline => arginine (module M00845, partly present)
Step 1: L-Glutamate <=> N-Acetyl-L-glutamate. Reaction R00259. No gene is listed for this step.
Step 2: N-Acetyl-L-glutamate <=> N-Acetyl-L-glutamate 5-phosphate. ATP + N-Acetyl-L-glutamate <=> ADP + N-Acetyl-L-glutamate 5-phosphate (R02649, EC 2.7.2.8). Catalysed by acetylglutamate kinase: argB (MED152_02645).
Step 3: N-Acetyl-L-glutamate 5-phosphate <=> N-Acetyl-L-glutamate 5-semialdehyde. N-Acetyl-L-glutamate 5-semialdehyde + Orthophosphate + NADP+ <=> N-Acetyl-L-glutamate 5-phosphate + NADPH + H+ (R03443, EC 1.2.1.38). Catalysed by N-acetyl-gamma-glutamyl-phosphate reductase: argC (MED152_02625).
Step 4: N-Acetyl-L-glutamate 5-semialdehyde <=> N-Acetylornithine. N-Acetylornithine + 2-Oxoglutarate <=> N-Acetyl-L-glutamate 5-semialdehyde + L-Glutamate (R02283, EC 2.6.1.11). Catalysed by acetylornithine/N-succinyldiaminopimelate aminotransferase: argD1, argD3.
Step 5: N-Acetylornithine + Carbamoyl phosphate <=> N-Acetyl-L-citrulline. Reaction R07245. No gene is listed for this step.
Step 6: N-Acetyl-L-citrulline <=> L-Citrulline. N-Acetyl-L-citrulline + H2O <=> Acetate + L-Citrulline (R09107, EC 3.5.1.16). Catalysed by acetylornithine deacetylase: argE (MED152_02650).
Step 7: L-Citrulline + L-Aspartate <=> N-(L-Arginino)succinate. ATP + L-Citrulline + L-Aspartate <=> AMP + Diphosphate + N-(L-Arginino)succinate (R01954, EC 6.3.4.5). Catalysed by argininosuccinate synthase: argG (MED152_02620).
Step 8: N-(L-Arginino)succinate <=> L-Arginine + Fumarate. N-(L-Arginino)succinate <=> Fumarate + L-Arginine (R01086, EC 4.3.2.1). Catalysed by argininosuccinate lyase: argH (MED152_02655).

PreQ1 biosynthesis, GTP => 7-Aminomethyl-7-deazaguanine (module M00988, partly present)
Step 1: GTP <=> Formamidopyrimidine nucleoside triphosphate. Reaction R00428 (folE1, folE3), as in step 1 of module M00126.
Step 2: Formamidopyrimidine nucleoside triphosphate <=> 2,5-Diaminopyrimidine nucleoside triphosphate. Reaction R05046 (folE1, folE3), as in step 2 of module M00126.
Step 3: 2,5-Diaminopyrimidine nucleoside triphosphate <=> 2,5-Diamino-6-(5'-triphosphoryl-3',4'-trihydroxy-2'-oxopentyl)-amino-4-oxopyrimidine. Reaction R05048 (folE1, folE3), as in step 3 of module M00126.
Step 4: 2,5-Diamino-6-(5'-triphosphoryl-3',4'-trihydroxy-2'-oxopentyl)-amino-4-oxopyrimidine <=> 7,8-Dihydroneopterin 3'-triphosphate. Reaction R04639 (folE1, folE3), as in step 4 of module M00126.
